Synthesis and degradation of ketone bodies in Paracoccus denitrificans
Subsystem of Paracoccus_lumpedNitrification_completeMedia (Riemer1818/cattlelyst_models_2021), a genome-scale metabolic model of Paracoccus denitrificans. It holds 3 reactions and 6 genes.
The model file names no subsystems; reactions are grouped by the subsystem or pathway that their identifiers have in BiGG, VMH, KEGG or MetaCyc, so a group may be only a fragment of its pathway.

reaction | equation | compartment | EC | gene rule | PMID
3 Hydroxybutanoate NAD plus oxidoreductase | NAD + (R)-3-Hydroxybutanoate <=> NADH + H+ + Acetoacetate | cytosol_0 | 1.1.1.30 | fig|266.10.peg.659 or fig|266.10.peg.4406 or fig|266.10.peg.4594 | -
succinyl CoA acetoacetate CoA transferase | Succinyl-CoA + Acetoacetate <=> Succinate + Acetoacetyl-CoA | cytosol_0 | 2.8.3.5 | fig|266.10.peg.4837 or fig|266.10.peg.4838 | -
S 3 hydroxy 3 methylglutaryl CoA acetoacetate lyase acetyl CoA forming | HMG-CoA <=> Acetyl-CoA + Acetoacetate | cytosol_0 | 4.1.3.4 | fig|266.10.peg.3197 | -